Biosynthesis of nucleotide sugars - Citrobacter amalonaticus FDAARGOS_165
KEGG pathway caf01250
Organism: Citrobacter amalonaticus FDAARGOS_165 (Prokaryotes > Bacteria > Enterobacteria > Citrobacter)
Derived from the reference map by orthology, which does not show that the pathway is active here.
Only part of this genome's gene assignments is listed here.
Class: Pathway map

UDP-MurNAc biosynthesis, Fru-6P => UDP-MurNAc (module M00995, complete in this genome)
Step 1: D-Fructose 6-phosphate => D-Glucosamine 6-phosphate. L-Glutamine + D-Fructose 6-phosphate <=> L-Glutamate + D-Glucosamine 6-phosphate (R00768, EC 2.6.1.16). Catalysed by glutamine---fructose-6-phosphate transaminase (isomerizing): glmS (AL524_03110).
Step 2: D-Glucosamine 6-phosphate => alpha-D-Glucosamine 1-phosphate. alpha-D-Glucosamine 1-phosphate <=> D-Glucosamine 6-phosphate (R02060, EC 5.4.2.10). Catalysed by phosphoglucosamine mutase: AL524_23890.
Step 3: alpha-D-Glucosamine 1-phosphate => N-Acetyl-alpha-D-glucosamine 1-phosphate. Acetyl-CoA + alpha-D-Glucosamine 1-phosphate <=> CoA + N-Acetyl-alpha-D-glucosamine 1-phosphate (R05332, EC 2.3.1.157). Catalysed by bifunctional UDP-N-acetylglucosamine pyrophosphorylase / glucosamine-1-phosphate N-acetyltransferase: glmU (AL524_03115).
Step 4: N-Acetyl-alpha-D-glucosamine 1-phosphate => UDP-N-acetyl-alpha-D-glucosamine. UTP + N-Acetyl-alpha-D-glucosamine 1-phosphate <=> Diphosphate + UDP-N-acetyl-alpha-D-glucosamine (R00416, EC 2.7.7.23). Catalysed by bifunctional UDP-N-acetylglucosamine pyrophosphorylase / glucosamine-1-phosphate N-acetyltransferase: glmU.
Step 5: UDP-N-acetyl-alpha-D-glucosamine => UDP-N-acetyl-3-(1-carboxyvinyl)-D-glucosamine. Phosphoenolpyruvate + UDP-N-acetyl-alpha-D-glucosamine <=> UDP-N-acetyl-3-(1-carboxyvinyl)-D-glucosamine + Orthophosphate (R00660, EC 2.5.1.7). Catalysed by UDP-N-acetylglucosamine 1-carboxyvinyltransferase: murA (AL524_23955).
Step 6: UDP-N-acetyl-3-(1-carboxyvinyl)-D-glucosamine => UDP-N-acetylmuramate. UDP-N-acetylmuramate + NAD+ <=> UDP-N-acetyl-3-(1-carboxyvinyl)-D-glucosamine + NADH + H+ (R03191, EC 1.3.1.98). Catalysed by UDP-N-acetylmuramate dehydrogenase: AL524_04640. Alternatively: UDP-N-acetylmuramate + NADP+ <=> UDP-N-acetyl-3-(1-carboxyvinyl)-D-glucosamine + NADPH + H+ (R03192, EC 1.3.1.98). Catalysed by UDP-N-acetylmuramate dehydrogenase: AL524_04640.

ADP-LDmanHep biosynthesis, sedoheptulose-7P => ADP-LDmanHep (module M00064, complete in this genome)
Step 1: Sedoheptulose 7-phosphate <=> D-glycero-beta-D-manno-Heptose 7-phosphate (R05645, EC 5.3.1.28). Catalysed by D-sedoheptulose 7-phosphate isomerase: gmhA (AL524_21365).
Step 2: D-glycero-beta-D-manno-Heptose 7-phosphate => D-glycero-beta-D-manno-Heptose 1,7-bisphosphate. ATP + D-glycero-beta-D-manno-Heptose 7-phosphate <=> ADP + D-glycero-beta-D-manno-Heptose 1,7-bisphosphate (R05646, EC 2.7.1.167). Catalysed by D-beta-D-heptose 7-phosphate kinase / D-beta-D-heptose 1-phosphate adenosyltransferase: AL524_23190.
Step 3: D-glycero-beta-D-manno-Heptose 1,7-bisphosphate => D-glycero-beta-D-manno-Heptose 1-phosphate. D-glycero-beta-D-manno-Heptose 1,7-bisphosphate + H2O <=> D-glycero-beta-D-manno-Heptose 1-phosphate + Orthophosphate (R05647, EC 3.1.3.82). Catalysed by D-glycero-D-manno-heptose 1,7-bisphosphate phosphatase: AL524_21460.
Step 4: D-glycero-beta-D-manno-Heptose 1-phosphate => ADP-D-glycero-beta-D-manno-heptose. ATP + D-glycero-beta-D-manno-Heptose 1-phosphate <=> Diphosphate + ADP-D-glycero-beta-D-manno-heptose (R05644, EC 2.7.7.70). Catalysed by D-beta-D-heptose 7-phosphate kinase / D-beta-D-heptose 1-phosphate adenosyltransferase: AL524_23190.
Step 5: ADP-D-glycero-beta-D-manno-heptose <=> ADP-L-glycero-beta-D-manno-heptose (R05176, EC 5.1.3.20). Catalysed by ADP-L-glycero-D-manno-heptose 6-epimerase: AL524_02320.

CMP-KDO biosynthesis, ribulose-5P => CMP-KDO (module M00063, complete in this genome)
Step 1: D-Ribulose 5-phosphate => D-Arabinose 5-phosphate. D-Arabinose 5-phosphate <=> D-Ribulose 5-phosphate (R01530, EC 5.3.1.13). Catalysed by arabinose-5-phosphate isomerase: AL524_23995.
Step 2: D-Arabinose 5-phosphate => 3-Deoxy-D-manno-octulosonate 8-phosphate. 3-Deoxy-D-manno-octulosonate 8-phosphate + Orthophosphate <=> Phosphoenolpyruvate + D-Arabinose 5-phosphate + H2O (R03254, EC 2.5.1.55). Catalysed by 2-dehydro-3-deoxyphosphooctonate aldolase (KDO 8-P synthase): AL524_13925.
Step 3: 3-Deoxy-D-manno-octulosonate 8-phosphate => 3-Deoxy-D-manno-octulosonate. 3-Deoxy-D-manno-octulosonate 8-phosphate + H2O <=> 3-Deoxy-D-manno-octulosonate + Orthophosphate (R03350, EC 3.1.3.45). Catalysed by 3-deoxy-D-manno-octulosonate 8-phosphate phosphatase (KDO 8-P phosphatase): kdsC (AL524_24000).
Step 4: 3-Deoxy-D-manno-octulosonate => CMP-3-deoxy-D-manno-octulosonate. CTP + 3-Deoxy-D-manno-octulosonate <=> Diphosphate + CMP-3-deoxy-D-manno-octulosonate (R03351, EC 2.7.7.38). Catalysed by 3-deoxy-manno-octulosonate cytidylyltransferase (CMP-KDO synthetase): AL524_18005.

Und-P-alpha-L-Ara4N biosynthesis, UDP-Glc => UDP-L-Ara4FN => Und-P-alpha-L-Ara4N (module M00761, complete in this genome)
Step 1: UDP-glucose => UDP-glucuronate. UDP-glucose + H2O + 2 NAD+ <=> UDP-glucuronate + 2 NADH + 2 H+ (R00286, EC 1.1.1.22). Catalysed by UDPglucose 6-dehydrogenase: AL524_11775.
Step 2: UDP-glucuronate => UDP-L-Ara4O. UDP-glucuronate + NAD+ <=> UDP-L-Ara4O + CO2 + NADH + H+ (R07658, EC 1.1.1.305). Catalysed by UDP-4-amino-4-deoxy-L-arabinose formyltransferase / UDP-glucuronic acid dehydrogenase (UDP-4-keto-hexauronic acid decarboxylating): AL524_10820.
Step 3: UDP-L-Ara4O => UDP-L-Ara4N. UDP-L-Ara4O + L-Glutamate <=> UDP-L-Ara4N + 2-Oxoglutarate (R07659, EC 2.6.1.87). Catalysed by UDP-4-amino-4-deoxy-L-arabinose-oxoglutarate aminotransferase: AL524_10830.
Step 4: UDP-L-Ara4N => UDP-L-Ara4FN. 10-Formyltetrahydrofolate + UDP-L-Ara4N <=> Tetrahydrofolate + UDP-L-Ara4FN (R07660, EC 2.1.2.13). Catalysed by UDP-4-amino-4-deoxy-L-arabinose formyltransferase / UDP-glucuronic acid dehydrogenase (UDP-4-keto-hexauronic acid decarboxylating): AL524_10820.
Step 5: UDP-L-Ara4FN => Undecaprenyl phosphate alpha-L-Ara4FN. UDP-L-Ara4FN + di-trans,poly-cis-Undecaprenyl phosphate <=> Undecaprenyl phosphate alpha-L-Ara4FN + UDP (R07661, EC 2.4.2.53). Catalysed by undecaprenyl-phosphate 4-deoxy-4-formamido-L-arabinose transferase: AL524_10825.
Step 6: Undecaprenyl phosphate alpha-L-Ara4FN => Undecaprenyl phosphate alpha-L-Ara4N. Reaction R07662.

dTDP-D-Fuc4NAc biosynthesis, Glc-1P => dTDP-D-Fuc4NAc (module M01025, complete in this genome)
Step 1: D-Glucose 1-phosphate => dTDP-glucose. dTTP + D-Glucose 1-phosphate <=> Diphosphate + dTDP-glucose (R02328, EC 2.7.7.24). Catalysed by glucose-1-phosphate thymidylyltransferase: rfbA (AL524_03430).
Step 2: dTDP-glucose => dTDP-4-oxo-6-deoxy-D-glucose. dTDP-glucose <=> dTDP-4-oxo-6-deoxy-D-glucose + H2O (R06513, EC 4.2.1.46). Catalysed by dTDP-glucose 4,6-dehydratase: AL524_03425.
Step 3: dTDP-4-oxo-6-deoxy-D-glucose => dTDP-4-amino-4,6-dideoxy-D-galactose. dTDP-4-amino-4,6-dideoxy-D-galactose + 2-Oxoglutarate <=> dTDP-4-oxo-6-deoxy-D-glucose + L-Glutamate (R04438, EC 2.6.1.59). Catalysed by dTDP-4-amino-4,6-dideoxygalactose transaminase: AL524_03440.
Step 4: dTDP-4-amino-4,6-dideoxy-D-galactose => dTDP-4-acetamido-4,6-dideoxy-alpha-D-galactose. Acetyl-CoA + dTDP-4-amino-4,6-dideoxy-D-galactose <=> CoA + dTDP-4-acetamido-4,6-dideoxy-alpha-D-galactose (R10142, EC 2.3.1.210). Catalysed by dTDP-4-amino-4,6-dideoxy-D-galactose acyltransferase: AL524_03435.

UDP-Glc biosynthesis, Glc => UDP-Glc (module M00549, complete in this genome)
Step 1: alpha-D-Glucose => alpha-D-Glucose 6-phosphate. ATP + alpha-D-Glucose <=> ADP + alpha-D-Glucose 6-phosphate (R01786, EC 2.7.1.2). Catalysed by glucokinase: AL524_10175.
Step 2: alpha-D-Glucose 6-phosphate => D-Glucose 1-phosphate. D-Glucose 1-phosphate <=> alpha-D-Glucose 6-phosphate (R00959, EC 5.4.2.2). Catalysed by phosphoglucomutase: AL524_19235.
Step 3: D-Glucose 1-phosphate => UDP-glucose. UTP + D-Glucose 1-phosphate <=> Diphosphate + UDP-glucose (R00289, EC 2.7.7.9). Catalysed by UTP--glucose-1-phosphate uridylyltransferase: AL524_11715, galU (AL524_14030).

GDP-Man biosynthesis, Fru-6P => GDP-Man (module M01000, complete in this genome)
Step 1: D-Fructose 6-phosphate <=> D-Mannose 6-phosphate. D-Mannose 6-phosphate <=> D-Fructose 6-phosphate (R00772, EC 5.3.1.8). Catalysed by mannose-6-phosphate isomerase: AL524_15685.
Step 2: D-Mannose 6-phosphate <=> D-Mannose 1-phosphate (R01818, EC 5.4.2.8). Catalysed by phosphomannomutase: AL524_11685.
Step 3: D-Mannose 1-phosphate => GDP-mannose. GTP + D-Mannose 1-phosphate <=> Diphosphate + GDP-mannose (R00885, EC 2.7.7.13). Catalysed by mannose-1-phosphate guanylyltransferase: AL524_11680.

UDP-Gal biosynthesis, Gal => UDP-Gal (module M00554, complete in this genome)
Step 1: alpha-D-Galactose => alpha-D-Galactose 1-phosphate. ATP + alpha-D-Galactose <=> ADP + alpha-D-Galactose 1-phosphate (R01092, EC 2.7.1.6). Catalysed by galactokinase: AL524_18830.
Step 2: alpha-D-Galactose 1-phosphate => UDP-alpha-D-galactose. UDP-glucose + alpha-D-Galactose 1-phosphate <=> D-Glucose 1-phosphate + UDP-alpha-D-galactose (R00955, EC 2.7.7.12). Catalysed by UDPglucose--hexose-1-phosphate uridylyltransferase: AL524_18825.

GDP-L-Fuc biosynthesis, GDP-Man => GDP-L-Fuc (module M01016, complete in this genome)
Step 1: GDP-mannose => GDP-4-dehydro-6-deoxy-D-mannose. GDP-mannose <=> GDP-4-dehydro-6-deoxy-D-mannose + H2O (R00888, EC 4.2.1.47). Catalysed by GDPmannose 4,6-dehydratase: gmd (AL524_11660).
Step 2: GDP-4-dehydro-6-deoxy-D-mannose => GDP-L-fucose. GDP-L-fucose + NADP+ <=> GDP-4-dehydro-6-deoxy-D-mannose + NADPH + H+ (R05692, EC 1.1.1.271). Catalysed by GDP-L-fucose synthase: AL524_11665.

UDP-ManNAcA biosynthesis, UDP-GlcNAc => UDP-ManNAcA (module M01014, complete in this genome)
Step 1: UDP-N-acetyl-alpha-D-glucosamine <=> UDP-N-acetyl-D-mannosamine (R00420, EC 5.1.3.14). Catalysed by UDP-N-acetylglucosamine 2-epimerase (non-hydrolysing): AL524_03415.
Step 2: UDP-N-acetyl-D-mannosamine => UDP-N-acetyl-D-mannosaminouronate. UDP-N-acetyl-D-mannosamine + 2 NAD+ + H2O <=> UDP-N-acetyl-D-mannosaminouronate + 2 NADH + 2 H+ (R03317, EC 1.1.1.336). Catalysed by UDP-N-acetyl-D-mannosaminuronic acid dehydrogenase: AL524_03420.

GDP-DDmanHep biosynthesis, sedoheptulose-7P => GDP-DDmanHep (module M01028, partly present)
Step 1: Sedoheptulose 7-phosphate <=> D-glycero-alpha-D-manno-Heptose 7-phosphate (R09769, EC 5.3.1.28). Catalysed by D-sedoheptulose 7-phosphate isomerase: gmhA.
Step 2: D-glycero-alpha-D-manno-Heptose 7-phosphate => D-glycero-alpha-D-manno-Heptose 1,7-bisphosphate. Reaction R09770.
Step 3: D-glycero-alpha-D-manno-Heptose 1,7-bisphosphate => D-glycero-alpha-D-manno-Heptose 1-phosphate. D-glycero-alpha-D-manno-Heptose 1,7-bisphosphate + H2O <=> D-glycero-alpha-D-manno-Heptose 1-phosphate + Orthophosphate (R09771, EC 3.1.3.83). Catalysed by D-glycero-D-manno-heptose 1,7-bisphosphate phosphatase: AL524_21460.
Step 4: D-glycero-alpha-D-manno-Heptose 1-phosphate => GDP-D-glycero-alpha-D-manno-heptose. Reaction R09772.

Further reactions
  1,6-Anhydro-N-acetyl-beta-muramate => N-Acetylmuramic acid 6-phosphate. ATP + 1,6-Anhydro-N-acetyl-beta-muramate + H2O <=> ADP + N-Acetylmuramic acid 6-phosphate (R12755, EC 2.7.1.170). Catalysed by anhydro-N-acetylmuramic acid kinase: AL524_15800.
  N-Acetyl-D-glucosamine => N-Acetyl-D-glucosamine 6-phosphate. ATP + N-Acetyl-D-glucosamine <=> ADP + N-Acetyl-D-glucosamine 6-phosphate (R01201, EC 2.7.1.59). Catalysed by N-acetylglucosamine kinase: AL524_16740, AL524_23665.
  UDP-glucose <=> UDP-alpha-D-galactose (R00291, EC 5.1.3.2). Catalysed by UDP-glucose 4-epimerase: galE (AL524_18820).
  D-Glucose 1-phosphate => ADP-glucose. ATP + D-Glucose 1-phosphate <=> Diphosphate + ADP-glucose (R00948, EC 2.7.7.27). Catalysed by glucose-1-phosphate adenylyltransferase: glgC (AL524_01310).
  alpha-D-Glucose 6-phosphate <=> D-Fructose 6-phosphate (R13199, EC 5.3.1.9). Catalysed by glucose-6-phosphate isomerase: AL524_05000.
  D-Fructose => D-Fructose 6-phosphate. ATP + D-Fructose <=> ADP + D-Fructose 6-phosphate (R00760, EC 2.7.1.4). Catalysed by fructokinase: AL524_21010.

Modules complete in this genome
  CMP-KDO biosynthesis, ribulose-5P => CMP-KDO (M00063)
  ADP-LDmanHep biosynthesis, sedoheptulose-7P => ADP-LDmanHep (M00064)
  UDP-Glc biosynthesis, Glc => UDP-Glc (M00549)
  Und-P-alpha-L-Ara4N biosynthesis, UDP-Glc => UDP-L-Ara4FN => Und-P-alpha-L-Ara4N (M00761)
  UDP-Gal biosynthesis, Gal => UDP-Gal (M00554)
  UDP-GlcNAc biosynthesis, prokaryotes, Fru-6P => UDP-GlcNAc (M00909)
  UDP-MurNAc biosynthesis, Fru-6P => UDP-MurNAc (M00995)
  GDP-L-Fuc biosynthesis, GDP-Man => GDP-L-Fuc (M01016)
  UDP-ManNAcA biosynthesis, UDP-GlcNAc => UDP-ManNAcA (M01014)
  dTDP-D-Fuc4NAc biosynthesis, Glc-1P => dTDP-D-Fuc4NAc (M01025)
  GDP-Man biosynthesis, Fru-6P => GDP-Man (M01000)
